One subsystem of GCA_030284685.1 (dienerlab/2026_strain_course), a genome-scale metabolic model of an organism or community that the file does not name: 3 reactions and 1 gene.

1. vanillin:NAD oxidoreductase, EC 1.2.1.67
   H2O + NAD + Vanillin => 2 H+ + NADH + Vanillate  (cytosol)
   Genes: JASUZV010000005_1_59

2. G6PDH1, EC 1.2.1.67
   NAD + D-glucose-6-phosphate => H+ + NADH + 6-phospho-D-glucono-1-5-lactone  (cytosol)
   Genes: JASUZV010000005_1_59

3. Vanillin: NAD oxidoreductase (34dhbald), EC 1.2.1.67
   H2O + NAD + Protocatechualdehyde <=> H+ + NADH + Protocatechuate  (cytosol)
   Genes: JASUZV010000005_1_59

Subsystem: vanillin and vanillate degradation II